KBase model GCF_000024325.1: genome-scale metabolic model of Desulfohalobium retbaense DSM 5692

The model has 964 reactions, 940 metabolites and 554 genes. Metabolites by compartment: cytosol 863, extracellular space 77.
The model file names no subsystems; reactions are grouped by the subsystem or pathway that their identifiers have in BiGG, VMH, KEGG or MetaCyc, so a group may be only a fragment of its pathway.

Subsystems (reactions, genes):
- Reactions with no subsystem: 202, 140
- Exchange and demand reactions: 80, 0
- Glycerophospholipid metabolism: 55, 13
- Transport: 48, 31
- Purine metabolism: 44, 30
- Fatty acid biosynthesis: 29, 9
- Pyrimidine metabolism: 26, 26
- Transport, Inner Membrane: 25, 26
- Phenylalanine, tyrosine and tryptophan biosynthesis: 19, 20
- Porphyrin and chlorophyll metabolism: 19, 8
- Glycine, serine and threonine metabolism: 18, 18
- Arginine and proline metabolism: 18, 13
- Lipopolysaccharide biosynthesis: 18, 13
- Glycolysis / Gluconeogenesis: 15, 23
- Oxidative Phosphorylation: 13, 16
- Terpenoid backbone biosynthesis: 13, 7
- Folate biosynthesis: 12, 5
- Alanine, aspartate and glutamate metabolism: 12, 16
- Cysteine and methionine metabolism: 11, 8
- Pantothenate and CoA biosynthesis: 11, 7
- Nicotinate and nicotinamide metabolism: 11, 8
- Amino sugar and nucleotide sugar metabolism: 11, 13
- Ubiquinone and other terpenoid-quinone biosynthesis: 11, 4
- Histidine metabolism: 10, 9
- Lipopolysaccharide Biosynthesis / Recycling: 10, 1
- Riboflavin metabolism: 9, 5
- Valine, leucine and isoleucine biosynthesis: 9, 7
- Glyoxylate and dicarboxylate metabolism: 8, 12
- Pentose phosphate pathway: 8, 9
- Peptidoglycan biosynthesis: 7, 4
- Citrate cycle (TCA cycle): 7, 6
- Lysine biosynthesis: 7, 4
- Fatty acid elongation: 6, 1
- Thiamine metabolism: 6, 6
- One carbon pool by folate: 6, 3
- Inorganic Ion Transport and Metabolism: 6, 10
- Streptomycin biosynthesis: 6, 5
- Cofactor and Prosthetic Group Biosynthesis: 5, 4
- Vitamin B6 metabolism: 5, 5
- Starch and sucrose metabolism: 5, 4
- Pyruvate metabolism: 5, 6
- Propanoate metabolism: 5, 4
- Methane metabolism: 4, 14
- Phenylalanine metabolism: 4, 6
- Transport, extracellular: 4, 4
- Valine, leucine and isoleucine degradation: 4, 2
- Alternate Carbon Metabolism: 4, 2
- Nitrogen metabolism: 3, 1
- D-Alanine metabolism: 3, 2
- Fructose and mannose metabolism: 3, 4
- D-Glutamine and D-glutamate metabolism: 3, 3
- Biotin metabolism: 3, 3
- Fatty Acid Metabolism: 3, 0
- Cysteine Metabolism: 2, 3
- glycerol-3-phosphate to cytochrome bo oxidase electron transfer: 2, 2
- Taurine and hypotaurine metabolism: 2, 2
- Inositol phosphate metabolism: 2, 1
- Fatty Acid Degradation: 2, 1
- Carbon fixation in photosynthetic organisms: 2, 3
- Aminobenzoate degradation: 2, 2
- Galactose metabolism: 2, 4
- superpathway of chorismate metabolism: 2, 1
- Lysine degradation: 2, 1
- Citric Acid Cycle: 2, 2
- Lipid A-core biosynthesis (E. coli K-12): 2, 1
- Glutathione metabolism: 2, 3
- adenosylcobalamin biosynthesis II (aerobic): 2, 1
- aerobic respiration I (cytochrome c): 2, 3
- Glycerolipid metabolism: 2, 5
- beta-Alanine metabolism: 2, 2
- long-chain fatty acid activation: 2, 3
- Valine, leucine, and isoleucine metabolism: 2, 2
- superpathway of (Kdo)2-lipid A biosynthesis: 1, 1
- (aminomethyl)phosphonate degradation: 1, 1
- Transport, Vacuolar: 1, 0
- Purine and Pyrimidine Biosynthesis: 1, 3
- Sulfur metabolism: 1, 2
- superpathway of phospholipid biosynthesis I (bacteria): 1, 2
- Peptidoglycan Metabolism: 1, 1
- Pentose and glucuronate interconversions: 1, 2
- Tyrosine metabolism: 1, 1
- Naphthalene degradation: 1, 1
- choline-O-sulfate degradation: 1, 1
- Oxidoreduction of electron transfer metabolites: 1, 2
- rubber biosynthesis: 1, 1
- heterolactic fermentation: 1, 1
- ATP biosynthesis: 1, 6
- Butanoate metabolism: 1, 3
- enterobacterial common antigen biosynthesis: 1, 1
- Selenocompound metabolism: 1, 2
- Central Metabolism: 1, 10
- Carbon fixation pathways in prokaryotes: 1, 2
- Channel-type facilitator: 1, 3
- Styrene degradation: 1, 1
- Biosynthesis of siderophore group nonribosomal peptides: 1, 1
- trehalose biosynthesis I: 1, 1
- Nucleotide Metabolism: 1, 1
- superpathway of histidine, purine, and pyrimidine biosynthesis: 1, 3
- Transport, Outer Membrane Porin: 1, 2
- Tryptophan metabolism: 1, 1
- sedoheptulose bisphosphate bypass: 1, 1
- Benzoate degradation: 1, 1
- pentose phosphate pathway (oxidative branch) I: 1, 1
- Fatty acid activation: 1, 3
- L-lysine biosynthesis I: 1, 0
- Toluene degradation: 1, 0
- L-leucine degradation I: 1, 0
- Teichoic acid biosynthesis: 1, 0
- L-isoleucine degradation I: 1, 0

Biomass reaction GramNegativeBiomass auto biomass: 35.5403 H2O + 40.1102 ATP + 0.00309647 NAD + 0.00309647 NADP + 0.00309647 CoA + 0.00309647 FAD + 0.00309647 Pyridoxal phosphate + 0.00309647 S-Adenosyl-L-methionine + 0.219088 L-Glutamate + 0.00309647 Heme + 0.00309647 Mn2+ + 0.50987 Glycine + 0.00309647 Zn2+ + 0.427934 L-Alanine + 0.135407 GTP + 0.285438 L-Lysine + 0.200831 L-Aspartate + 0.00309647 GSH + 0.00309647 Sulfate + 0.246697 L-Arginine + 0.0841036 CTP + 0.219088 L-Glutamine + 0.179456 L-Serine + 0.00309647 TPP + 0.00309647 Cu2+ + 0.127801 L-Methionine + 0.0908319 UTP + 0.00309647 Ca2+ + 0.0472019 L-Tryptophan + 0.154519 L-Phenylalanine + 0.120677 L-Tyrosine + 0.0761465 L-Cysteine + 0.00309647 Tetrahydrofolate + 0.00309647 Cl- + 0.375389 L-Leucine + 0.0136806 dATP + 0.00309647 Putrescine + 0.0792636 L-Histidine + 0.184355 L-Proline + 0.200831 L-Asparagine + 0.00309647 Co2+ + 0.352233 L-Valine + 0.211073 L-Threonine + 0.00309647 Calomide + 0.00309647 10-Formyltetrahydrofolate + 0.00309647 K+ + 0.00309647 Riboflavin + 0.0183583 dGTP + 0.00309647 Mg + 0.00309647 Spermidine + 0.241799 L-Isoleucine + 0.00309647 5-Methyltetrahydrofolate + 0.0183583 dCTP + 0.0136806 TTP + 0.00309647 Siroheme + 0.0250106 Bactoprenyl diphosphate + 0.00309647 Fe2+ + 0.00309647 fe3 + 0.00309647 ACP + 0.00309647 2-Demethylmenaquinone 8 + 0.0250106 core oligosaccharide lipid A + 0.00309647 Menaquinone 8 + 0.010648 phosphatidylethanolamine dioctadecanoyl + 0.010648 Phosphatidylglycerol dioctadecanoyl + 0.00309647 Ubiquinone-8 + 0.0250106 Peptidoglycan polymer (n subunits) + 0.010648 Diisoheptadecanoylphosphatidylethanolamine + 0.010648 Dianteisoheptadecanoylphosphatidylethanolamine + 0.010648 Diisoheptadecanoylphosphatidylglycerol + 0.010648 Dianteisoheptadecanoylphosphatidylglycerol + 0.010648 Stearoylcardiolipin (B. subtilis) + 0.010648 Isoheptadecanoylcardiolipin (B. subtilis) + 0.010648 Anteisoheptadecanoylcardiolipin (B. subtilis) + Protein biosynthesis + DNA replication + RNA transcription => 40 ADP + 39.9969 Phosphate + 0.484596 PPi + 40 H+ + 0.00309647 Dimethylbenzimidazole + 0.00309647 Cobinamide + Biomass + 0.00309647 apo-ACP + 0.0250106 Peptidoglycan polymer (n-1 subunits)